# Cardiolipin Biosynthesis CL(i-12:0/13:0/20:0/i-20:0) (SMP0669640)

Organism: Rattus norvegicus
Category: Metabolite Pathway / Metabolic
Propagated by homology from SMP0228020

## Summary
Cardiolipin (CL) is an important component of the inner mitochondrial membrane where it constitutes about 20% of the total lipid composition. It is essential for the optimal function of numerous enzymes that are involved in mitochondrial energy metabolism (Wikipedia). Cardiolipin biosynthesis occurs mainly in the mitochondria, but there also exists an alternative synthesis route for CDP-diacylglycerol that takes place in the endoplasmic reticulum. This second route may supplement this pathway. All membrane-localized enzymes are coloured dark green in the image. First, dihydroxyacetone phosphate (or glycerone phosphate) from glycolysis is used by the cytosolic enzyme glycerol-3-phosphate dehydrogenase [NAD(+)] to synthesize sn-glycerol 3-phosphate. Second, the mitochondrial outer membrane enzyme glycerol-3-phosphate acyltransferase esterifies an acyl-group to the sn-1 position of sn-glycerol 3-phosphate to form 1-acyl-sn-glycerol 3-phosphate (lysophosphatidic acid or LPA). Third, the enzyme 1-acyl-sn-glycerol-3-phosphate acyltransferase converts LPA into phosphatidic acid (PA or 1,2-diacyl-sn-glycerol 3-phosphate) by esterifying an acyl-group to the sn-2 position of the glycerol backbone. PA is then transferred to the inner mitochondrial membrane to continue cardiolipin synthesis. Fourth, magnesium-dependent phosphatidate cytidylyltransferase catalyzes the conversion of PA into CDP-diacylglycerol. Fifth, CDP-diacylglycerol--glycerol-3-phosphate 3-phosphatidyltransferase synthesizes phosphatidylglycerophosphate (PGP). Sixth, phosphatidylglycerophosphatase and protein-tyrosine phosphatase dephosphorylates PGP to form phosphatidylglycerol (PG). Last, cardiolipin synthase catalyzes the synthesis of cardiolipin by transferring a phosphatidyl group from a second CDP-diacylglycerol to PG. It requires a divalent metal cation cofactor.

## References
PMID 15057822, PMID 22673903, PMID 15489334, PMID 15632090